One subsystem of Path2Models BMID000000142008, a genome-scale metabolic model of Porphyromonas asaccharolytica (strain ATCC 25260 / DSM 20707 / VPI 4198): 2 reactions and 2 genes.
The model assigns no subsystems; reactions are grouped by the KEGG pathway of their KEGG reaction, so a group may be only a fragment of its pathway. Arrows are two-way because the pipeline did not curate directions.

reaction | equation | compartment | EC | gene rule | PMID
acyl-CoA:1-acyl-sn-glycerol-3-phosphate 2-O-acyltransferase | a 1,2-diacylglycerol-3-phosphate + CoA <-> 1-acyl-sn-glycerol 3-phosphate + acyl-CoA | intracellular | 2.3.1.51 | PORAS_RS07285 or MetaCyc_GJ3V_1511_MONOMER | -
acyl-CoA:sn-glycerol-3-phosphate 1-O-acyltransferase | CoA + 1-acyl-sn-glycerol 3-phosphate <-> acyl-CoA + sn-glycerol 3-phosphate(2-) | intracellular | 2.3.1.15 | - | -

Genes: PORAS_RS07285, MetaCyc_GJ3V_1511_MONOMER

Subsystem: Glycerolipid metabolism